Pathway: Fatty acid metabolism - Mannheimia haemolytica M42548
KEGG pathway mhx01212
Organism: Mannheimia haemolytica M42548 (Prokaryotes > Bacteria > other Gammaproteobacteria > Mannheimia)
Projected from a reference pathway through KEGG orthologs, so not all of it need apply to this organism.
Class: Pathway map

Fatty acid biosynthesis, elongation (module M00083, complete in this genome):
1. Acetyl-[acyl-carrier protein] + Malonyl-[acyl-carrier protein] => Acetoacetyl-[acp]. Acetyl-[acyl-carrier protein] + Malonyl-[acyl-carrier protein] <=> Acetoacetyl-[acp] + CO2 + Acyl-carrier protein (R04355, EC 2.3.1.179, 2.3.1.41). Catalysed by 3-oxoacyl-[acyl-carrier-protein] synthase I: fabF2 (MHH_c03830), fabB2 (MHH_c27820); 3-oxoacyl-[acyl-carrier-protein] synthase II: fabB1 (MHH_c03790).
2. Acetoacetyl-[acp] => (3R)-3-Hydroxybutanoyl-[acyl-carrier protein]. (3R)-3-Hydroxybutanoyl-[acyl-carrier protein] + NADP+ <=> Acetoacetyl-[acp] + NADPH + H+ (R04533, EC 1.1.1.100). Catalysed by 3-oxoacyl-[acyl-carrier protein] reductase: fabG1 (MHH_c02300), fabG2 (MHH_c03800).
3. (3R)-3-Hydroxybutanoyl-[acyl-carrier protein] => But-2-enoyl-[acyl-carrier protein]. (3R)-3-Hydroxybutanoyl-[acyl-carrier protein] <=> But-2-enoyl-[acyl-carrier protein] + H2O (R04428, EC 4.2.1.59). Catalysed by 3-hydroxyacyl-[acyl-carrier protein] dehydratase / trans-2-decenoyl-[acyl-carrier protein] isomerase: fabA (MHH_c03970); 3-hydroxyacyl-[acyl-carrier-protein] dehydratase: fabZ (MHH_c16060).
4. But-2-enoyl-[acyl-carrier protein] => Butyryl-[acp]. Butyryl-[acp] + NAD+ <=> But-2-enoyl-[acyl-carrier protein] + NADH + H+ (R04429, EC 1.3.1.9). Catalysed by enoyl-[acyl-carrier protein] reductase I: fabI (MHH_c19090). Alternatively: Butyryl-[acp] + NADP+ <=> But-2-enoyl-[acyl-carrier protein] + NADPH + H+ (R04430, EC 1.3.1.10). Catalysed by enoyl-[acyl-carrier protein] reductase I: fabI.
5. Butyryl-[acp] + Malonyl-[acyl-carrier protein] => 3-Oxohexanoyl-[acp]. Butyryl-[acp] + Malonyl-[acyl-carrier protein] <=> 3-Oxohexanoyl-[acp] + CO2 + Acyl-carrier protein (R04952, EC 2.3.1.179, 2.3.1.41). Catalysed by 3-oxoacyl-[acyl-carrier-protein] synthase I: fabF2, fabB2; 3-oxoacyl-[acyl-carrier-protein] synthase II: fabB1.
6. 3-Oxohexanoyl-[acp] => (3R)-3-Hydroxyhexanoyl-[acyl-carrier protein]. (3R)-3-Hydroxyhexanoyl-[acyl-carrier protein] + NADP+ <=> 3-Oxohexanoyl-[acp] + NADPH + H+ (R04953, EC 1.1.1.100). Catalysed by 3-oxoacyl-[acyl-carrier protein] reductase: fabG1, fabG2.
7. (3R)-3-Hydroxyhexanoyl-[acyl-carrier protein] => trans-Hex-2-enoyl-[acp]. (3R)-3-Hydroxyhexanoyl-[acyl-carrier protein] <=> trans-Hex-2-enoyl-[acp] + H2O (R04954, EC 4.2.1.59). Catalysed by 3-hydroxyacyl-[acyl-carrier protein] dehydratase / trans-2-decenoyl-[acyl-carrier protein] isomerase: fabA; 3-hydroxyacyl-[acyl-carrier-protein] dehydratase: fabZ.
8. trans-Hex-2-enoyl-[acp] => Hexanoyl-[acp]. Hexanoyl-[acp] + NAD+ <=> trans-Hex-2-enoyl-[acp] + NADH + H+ (R04955, EC 1.3.1.9). Catalysed by enoyl-[acyl-carrier protein] reductase I: fabI. Alternatively: Hexanoyl-[acp] + NADP+ <=> trans-Hex-2-enoyl-[acp] + NADPH + H+ (R04956, EC 1.3.1.10). Catalysed by enoyl-[acyl-carrier protein] reductase I: fabI.
9. Hexanoyl-[acp] + Malonyl-[acyl-carrier protein] => 3-Oxooctanoyl-[acp]. Hexanoyl-[acp] + Malonyl-[acyl-carrier protein] <=> 3-Oxooctanoyl-[acp] + CO2 + Acyl-carrier protein (R04957, EC 2.3.1.179, 2.3.1.41). Catalysed by 3-oxoacyl-[acyl-carrier-protein] synthase I: fabF2, fabB2; 3-oxoacyl-[acyl-carrier-protein] synthase II: fabB1.
10. 3-Oxooctanoyl-[acp] => (3R)-3-Hydroxyoctanoyl-[acyl-carrier protein]. (3R)-3-Hydroxyoctanoyl-[acyl-carrier protein] + NADP+ <=> 3-Oxooctanoyl-[acp] + NADPH + H+ (R04536, EC 1.1.1.100). Catalysed by 3-oxoacyl-[acyl-carrier protein] reductase: fabG1, fabG2.
11. (3R)-3-Hydroxyoctanoyl-[acyl-carrier protein] => trans-Oct-2-enoyl-[acp]. (3R)-3-Hydroxyoctanoyl-[acyl-carrier protein] <=> trans-Oct-2-enoyl-[acp] + H2O (R04537, EC 4.2.1.59). Catalysed by 3-hydroxyacyl-[acyl-carrier protein] dehydratase / trans-2-decenoyl-[acyl-carrier protein] isomerase: fabA; 3-hydroxyacyl-[acyl-carrier-protein] dehydratase: fabZ.
12. trans-Oct-2-enoyl-[acp] => Octanoyl-[acp]. Octanoyl-[acp] + NAD+ <=> trans-Oct-2-enoyl-[acp] + NADH + H+ (R04958, EC 1.3.1.9). Catalysed by enoyl-[acyl-carrier protein] reductase I: fabI. Alternatively: Octanoyl-[acp] + NADP+ <=> trans-Oct-2-enoyl-[acp] + NADPH + H+ (R04959, EC 1.3.1.10). Catalysed by enoyl-[acyl-carrier protein] reductase I: fabI.
13. Octanoyl-[acp] + Malonyl-[acyl-carrier protein] => 3-Oxodecanoyl-[acp]. Octanoyl-[acp] + Malonyl-[acyl-carrier protein] <=> 3-Oxodecanoyl-[acp] + CO2 + Acyl-carrier protein (R04960, EC 2.3.1.179, 2.3.1.41). Catalysed by 3-oxoacyl-[acyl-carrier-protein] synthase I: fabF2, fabB2; 3-oxoacyl-[acyl-carrier-protein] synthase II: fabB1.
14. 3-Oxodecanoyl-[acp] => (3R)-3-Hydroxydecanoyl-[acyl-carrier protein]. (3R)-3-Hydroxydecanoyl-[acyl-carrier protein] + NADP+ <=> 3-Oxodecanoyl-[acp] + NADPH (R04534, EC 1.1.1.100). Catalysed by 3-oxoacyl-[acyl-carrier protein] reductase: fabG1, fabG2.
15. (3R)-3-Hydroxydecanoyl-[acyl-carrier protein] => trans-Dec-2-enoyl-[acp]. (3R)-3-Hydroxydecanoyl-[acyl-carrier protein] <=> trans-Dec-2-enoyl-[acp] + H2O (R04535, EC 4.2.1.59). Catalysed by 3-hydroxyacyl-[acyl-carrier protein] dehydratase / trans-2-decenoyl-[acyl-carrier protein] isomerase: fabA; 3-hydroxyacyl-[acyl-carrier-protein] dehydratase: fabZ.
16. trans-Dec-2-enoyl-[acp] => Decanoyl-[acp]. Decanoyl-[acp] + NAD+ <=> trans-Dec-2-enoyl-[acp] + NADH + H+ (R04961, EC 1.3.1.9). Catalysed by enoyl-[acyl-carrier protein] reductase I: fabI. Alternatively: Decanoyl-[acp] + NADP+ <=> trans-Dec-2-enoyl-[acp] + NADPH + H+ (R04962, EC 1.3.1.10). Catalysed by enoyl-[acyl-carrier protein] reductase I: fabI.
17. Decanoyl-[acp] + Malonyl-[acyl-carrier protein] => 3-Oxododecanoyl-[acp]. Decanoyl-[acp] + Malonyl-[acyl-carrier protein] <=> 3-Oxododecanoyl-[acp] + CO2 + Acyl-carrier protein (R04963, EC 2.3.1.179, 2.3.1.41). Catalysed by 3-oxoacyl-[acyl-carrier-protein] synthase I: fabF2, fabB2; 3-oxoacyl-[acyl-carrier-protein] synthase II: fabB1.
18. 3-Oxododecanoyl-[acp] => (3R)-3-Hydroxydodecanoyl-[acyl-carrier protein]. (3R)-3-Hydroxydodecanoyl-[acyl-carrier protein] + NADP+ <=> 3-Oxododecanoyl-[acp] + NADPH + H+ (R04964, EC 1.1.1.100). Catalysed by 3-oxoacyl-[acyl-carrier protein] reductase: fabG1, fabG2.
19. (3R)-3-Hydroxydodecanoyl-[acyl-carrier protein] => trans-Dodec-2-enoyl-[acp]. (3R)-3-Hydroxydodecanoyl-[acyl-carrier protein] <=> trans-Dodec-2-enoyl-[acp] + H2O (R04965, EC 4.2.1.59). Catalysed by 3-hydroxyacyl-[acyl-carrier protein] dehydratase / trans-2-decenoyl-[acyl-carrier protein] isomerase: fabA; 3-hydroxyacyl-[acyl-carrier-protein] dehydratase: fabZ.
20. trans-Dodec-2-enoyl-[acp] => Dodecanoyl-[acyl-carrier protein]. Dodecanoyl-[acyl-carrier protein] + NAD+ <=> trans-Dodec-2-enoyl-[acp] + NADH + H+ (R04724, EC 1.3.1.9). Catalysed by enoyl-[acyl-carrier protein] reductase I: fabI. Alternatively: Dodecanoyl-[acyl-carrier protein] + NADP+ <=> trans-Dodec-2-enoyl-[acp] + NADPH + H+ (R04725, EC 1.3.1.10). Catalysed by enoyl-[acyl-carrier protein] reductase I: fabI.
21. Dodecanoyl-[acyl-carrier protein] + Malonyl-[acyl-carrier protein] => 3-Oxotetradecanoyl-[acp]. Dodecanoyl-[acyl-carrier protein] + Malonyl-[acyl-carrier protein] <=> 3-Oxotetradecanoyl-[acp] + CO2 + Acyl-carrier protein (R04726, EC 2.3.1.179, 2.3.1.41). Catalysed by 3-oxoacyl-[acyl-carrier-protein] synthase I: fabF2, fabB2; 3-oxoacyl-[acyl-carrier-protein] synthase II: fabB1.
22. 3-Oxotetradecanoyl-[acp] => (3R)-3-Hydroxytetradecanoyl-[acyl-carrier protein]. (3R)-3-Hydroxytetradecanoyl-[acyl-carrier protein] + NADP+ <=> 3-Oxotetradecanoyl-[acp] + NADPH + H+ (R04566, EC 1.1.1.100). Catalysed by 3-oxoacyl-[acyl-carrier protein] reductase: fabG1, fabG2.
23. (3R)-3-Hydroxytetradecanoyl-[acyl-carrier protein] => trans-Tetradec-2-enoyl-[acp]. (3R)-3-Hydroxytetradecanoyl-[acyl-carrier protein] <=> trans-Tetradec-2-enoyl-[acp] + H2O (R04568, EC 4.2.1.59). Catalysed by 3-hydroxyacyl-[acyl-carrier protein] dehydratase / trans-2-decenoyl-[acyl-carrier protein] isomerase: fabA; 3-hydroxyacyl-[acyl-carrier-protein] dehydratase: fabZ.
24. trans-Tetradec-2-enoyl-[acp] => Tetradecanoyl-[acp]. Tetradecanoyl-[acp] + NAD+ <=> trans-Tetradec-2-enoyl-[acp] + NADH + H+ (R04966, EC 1.3.1.9). Catalysed by enoyl-[acyl-carrier protein] reductase I: fabI. Alternatively: Tetradecanoyl-[acp] + NADP+ <=> trans-Tetradec-2-enoyl-[acp] + NADPH + H+ (R04967, EC 1.3.1.10). Catalysed by enoyl-[acyl-carrier protein] reductase I: fabI.
25. Tetradecanoyl-[acp] + Malonyl-[acyl-carrier protein] => 3-Oxohexadecanoyl-[acp]. Tetradecanoyl-[acp] + Malonyl-[acyl-carrier protein] <=> 3-Oxohexadecanoyl-[acp] + CO2 + Acyl-carrier protein (R04968, EC 2.3.1.179, 2.3.1.41). Catalysed by 3-oxoacyl-[acyl-carrier-protein] synthase I: fabF2, fabB2; 3-oxoacyl-[acyl-carrier-protein] synthase II: fabB1.
26. 3-Oxohexadecanoyl-[acp] => (3R)-3-Hydroxypalmitoyl-[acyl-carrier protein]. (3R)-3-Hydroxypalmitoyl-[acyl-carrier protein] + NADP+ <=> 3-Oxohexadecanoyl-[acp] + NADPH + H+ (R04543, EC 1.1.1.100). Catalysed by 3-oxoacyl-[acyl-carrier protein] reductase: fabG1, fabG2.
27. (3R)-3-Hydroxypalmitoyl-[acyl-carrier protein] => trans-Hexadec-2-enoyl-[acp]. (3R)-3-Hydroxypalmitoyl-[acyl-carrier protein] <=> trans-Hexadec-2-enoyl-[acp] + H2O (R04544, EC 4.2.1.59). Catalysed by 3-hydroxyacyl-[acyl-carrier protein] dehydratase / trans-2-decenoyl-[acyl-carrier protein] isomerase: fabA; 3-hydroxyacyl-[acyl-carrier-protein] dehydratase: fabZ.
28. trans-Hexadec-2-enoyl-[acp] => Hexadecanoyl-[acp]. Hexadecanoyl-[acp] + NAD+ <=> trans-Hexadec-2-enoyl-[acp] + NADH + H+ (R04969, EC 1.3.1.9). Catalysed by enoyl-[acyl-carrier protein] reductase I: fabI. Alternatively: Hexadecanoyl-[acp] + NADP+ <=> trans-Hexadec-2-enoyl-[acp] + NADPH + H+ (R04970, EC 1.3.1.10). Catalysed by enoyl-[acyl-carrier protein] reductase I: fabI.

Fatty acid biosynthesis, initiation (module M00082, complete in this genome):
1. Acetyl-CoA => Malonyl-CoA. ATP + Acetyl-CoA + HCO3- <=> ADP + Orthophosphate + Malonyl-CoA (R00742, EC 6.4.1.2). Catalysed by acetyl-CoA carboxylase, biotin carboxylase subunit: accC (MHH_c08050); acetyl-CoA carboxylase carboxyl transferase subunit alpha: accA (MHH_c04080); acetyl-CoA carboxylase carboxyl transferase subunit beta: accD (MHH_c20070); acetyl-CoA carboxylase biotin carboxyl carrier protein: accB (MHH_c08060).
2. Malonyl-CoA => Malonyl-[acyl-carrier protein]. Malonyl-CoA + Acyl-carrier protein <=> CoA + Malonyl-[acyl-carrier protein] (R01626, EC 2.3.1.39). Catalysed by [acyl-carrier-protein] S-malonyltransferase: fabD (MHH_c02280).
3. From the substrate of step 1: Acetyl-CoA => Acetyl-[acyl-carrier protein]. Reaction R01624. No gene is listed for this step.
4. Acetyl-[acyl-carrier protein] + Malonyl-[acyl-carrier protein] => Acetoacetyl-[acp]. Reaction R04355 (fabF2, fabB2, fabB1), as in step 1 of module M00083.
- Alternative to steps 3-4: Acetyl-CoA + Malonyl-[acyl-carrier protein] => Acetoacetyl-[acp]. Acetyl-CoA + Malonyl-[acyl-carrier protein] <=> Acetoacetyl-[acp] + CoA + CO2 (R10707, EC 2.3.1.180). Catalysed by 3-oxoacyl-[acyl-carrier-protein] synthase III: fabH (MHH_c01990), MHH_c03760.

Further reactions:
- Hexadecanoic acid => Palmitoyl-CoA. ATP + Hexadecanoic acid + CoA <=> AMP + Palmitoyl-CoA + Diphosphate (R01280, EC 6.2.1.3). Catalysed by long-chain-fatty-acid---CoA ligase: fadD (MHH_c14490), MHH_c27350.
- Hexadecanoyl-[acp] => 3-Oxostearoyl-[acp]. Hexadecanoyl-[acp] + Malonyl-[acyl-carrier protein] <=> 3-Oxostearoyl-[acp] + Acyl-carrier protein + CO2 (R07762, EC 2.3.1.179, 2.3.1.41). Catalysed by 3-oxoacyl-[acyl-carrier-protein] synthase I: fabF2, fabB2; 3-oxoacyl-[acyl-carrier-protein] synthase II: fabB1.
- 3-Oxostearoyl-[acp] => (3R)-3-Hydroxyoctadecanoyl-[acyl-carrier protein]. 3-Oxostearoyl-[acp] + NADPH + H+ <=> (3R)-3-Hydroxyoctadecanoyl-[acyl-carrier protein] + NADP+ (R07763, EC 1.1.1.100). Catalysed by 3-oxoacyl-[acyl-carrier protein] reductase: fabG1, fabG2.
- (3R)-3-Hydroxyoctadecanoyl-[acyl-carrier protein] => (2E)-Octadecenoyl-[acp]. (3R)-3-Hydroxyoctadecanoyl-[acyl-carrier protein] <=> (2E)-Octadecenoyl-[acp] + H2O (R07764, EC 2.3.1.-, 4.2.1.-). Catalysed by 3-hydroxyacyl-[acyl-carrier-protein] dehydratase: fabZ.
- (2E)-Octadecenoyl-[acp] => Octadecanoyl-[acyl-carrier protein]. (2E)-Octadecenoyl-[acp] + NADH + H+ <=> Octadecanoyl-[acyl-carrier protein] + NAD+ (R07765, EC 1.3.1.9). Catalysed by enoyl-[acyl-carrier protein] reductase I: fabI.

Modules complete in this genome:
- beta-Oxidation, acyl-CoA synthesis (M00086)
- Fatty acid biosynthesis, initiation (M00082)
- Fatty acid biosynthesis, elongation (M00083)
